Path2Models BMID000000142210: alpha-Linolenic acid metabolism
Organism: Pantoea ananatis (strain AJ13355)
2 reactions and 1 gene.
The model assigns no subsystems; reactions are grouped by the KEGG pathway of their KEGG reaction, so a group may be only a fragment of its pathway. Arrows are two-way because the pipeline did not curate directions.

- alpha-linolenate + 1-acylglycerophosphocholine ⇌ a 1,2-diacyl-sn-glycero-3-phosphocholine + H2O in the intracellular. R07859 (EC 3.1.1.4), encoded by PAJ_3336.
- 2-acylglycerophosphocholine + alpha-linolenate ⇌ a 1,2-diacyl-sn-glycero-3-phosphocholine + H2O in the intracellular. R07860 (EC 3.1.1.32), encoded by PAJ_3336.